Achromobacter xylosoxidans GCA_034424925.1 (cristalzucsd/Achromobacter_xylosoxidans), a genome-scale metabolic model of Achromobacter xylosoxidans: subsystems with one or two reactions
The model file names no subsystems; reactions are grouped by the subsystem or pathway that their identifiers have in BiGG, VMH, KEGG or MetaCyc, so a group may be only a fragment of its pathway.

Butanoate metabolism
1. HCO3 equilibration reaction (HCO3E), EC 4.2.1.1
   H2O + CO2 <-> H+ + Bicarbonate  (cytoplasm)
   Genes: G_MDZ5613810__46__1 [MDZ5613810.1] or G_MDZ5616219__46__1 [MDZ5616219.1]

Nucleotides and nucleic acids
1. Uricase (URIC), EC 1.7.3.3
   O2 + 2 H2O + Urate -> Hydrogen peroxide + CO2 + Allantoin  (cytoplasm)
   Genes: G_MDZ5615575__46__1 [MDZ5615575.1]

ROS Detoxification
1. Superoxide dismutase (SPODM), EC 1.15.1.1
   2 H+ + 2 Superoxide anion -> O2 + Hydrogen peroxide  (cytoplasm)
   Genes: G_MDZ5617655__46__1 [MDZ5617655.1] or G_MDZ5617655__46__1 [MDZ5617655.1] or G_MDZ5614894__46__1 [MDZ5614894.1] or G_MDZ5613146__46__1 [MDZ5613146.1]
2. Catalase (CAT), EC 1.11.1.21, 1.11.1.6
   2 Hydrogen peroxide -> O2 + 2 H2O  (cytoplasm)
   Genes: G_MDZ5617088__46__1 [MDZ5617088.1] or G_MDZ5617819__46__1 [MDZ5617819.1] or G_MDZ5617819__46__1 [MDZ5617819.1] or G_MDZ5616891__46__1 [MDZ5616891.1] or G_MDZ5616891__46__1 [MDZ5616891.1]

Other Amino Acid Metabolism
1. Choline dehydrogenase (CHOLD), EC 1.1.1.1
   NAD+ + Choline -> H+ + Betaine aldehyde + NADH  (cytoplasm)
   Genes: G_MDZ5614189__46__1 [MDZ5614189.1] or G_MDZ5613398__46__1 [MDZ5613398.1] or G_MDZ5616852__46__1 [MDZ5616852.1]

Alternate Carbon
1. Trans-aconitate methyltransferase (ACONMT), EC 2.1.1.144
   S-Adenosyl-L-methionine + Trans-Aconitate -> S-Adenosyl-L-homocysteine + E-3-carboxy-2-pentenedioate 6-methyl ester  (cytoplasm)
   Genes: G_MDZ5613685__46__1 [MDZ5613685.1]
2. Aconitate isomerase (spontaneous) (ACONIs), EC 5.3.3.7
   Trans-Aconitate <-> Cis-Aconitate  (cytoplasm)
   Genes: none (spontaneous)

Biomass and maintenance functions
1. ATP maintenance requirement (ATPM), EC 3.6.1.5, 3.6.3.34, 3.6.3.20, 3.6.3.53, 3.6.3.8, 3.6.3.32, 3.6.4.12, 3.6.3.48, 3.6.3.40, 3.6.3.9, 3.6.3.23, 3.6.3.22, 3.6.3.54, 3.6.3.1, 3.6.1.8, 3.6.3.29, 3.6.3.17, 3.6.3.50, 3.6.3.39, 3.6.3.19, 3.6.3.4, 3.6.3.35, 3.6.3.16, 3.6.4.4, 3.6.3.37, 3.6.4.8, 3.6.3.31, 3.6.3.6, 3.6.4.5, 3.6.3.52, 3.6.3.2, 3.6.3.14, 3.6.3.51, 3.6.3.25, 3.6.3.38, 3.6.3.33, 3.6.3.43, 3.6.4.10, 3.6.4.13, 3.6.3.3, 3.6.3.10, 3.6.3.24, 3.6.3.44, 3.6.3.15, 3.6.3.5, 3.6.1.3, 3.6.1.15, 3.6.4.2, 3.6.4.3, 3.6.3.42, 3.6.3.11, 3.6.3.28, 3.6.3.30, 3.6.4.1, 3.6.4.11, 3.6.3.47, 3.6.4.6, 3.6.3.36, 3.6.3.21, 3.6.3.12, 3.6.3.18, 3.6.3.26, 3.6.3.27, 3.6.3.7, 3.6.4.9, 3.6.4.7, 3.6.3.46, 3.6.3.41, 3.6.3.49
   ATP + H2O -> H+ + ADP + Phosphate  (cytoplasm)
2. Nucleoside-triphosphatase (ATP) (NTP1), EC 3.6.1.5, 3.6.3.34, 3.6.3.20, 3.6.3.53, 3.6.3.8, 3.6.3.32, 3.6.4.12, 3.6.3.48, 3.6.3.40, 3.6.3.9, 3.6.3.23, 3.6.3.22, 3.6.3.54, 3.6.3.1, 3.6.1.8, 3.6.3.29, 3.6.3.17, 3.6.3.50, 3.6.3.39, 3.6.3.19, 3.6.3.4, 3.6.3.35, 3.6.3.16, 3.6.4.4, 3.6.3.37, 3.6.4.8, 3.6.3.31, 3.6.3.6, 3.6.4.5, 3.6.3.52, 3.6.3.2, 3.6.3.14, 3.6.3.51, 3.6.3.25, 3.6.3.38, 3.6.3.33, 3.6.3.43, 3.6.4.10, 3.6.4.13, 3.6.3.3, 3.6.3.10, 3.6.3.24, 3.6.3.44, 3.6.3.15, 3.6.3.5, 3.6.1.3, 3.6.1.15, 3.6.4.2, 3.6.4.3, 3.6.3.42, 3.6.3.11, 3.6.3.28, 3.6.3.30, 3.6.4.1, 3.6.4.11, 3.6.3.47, 3.6.4.6, 3.6.3.36, 3.6.3.21, 3.6.3.12, 3.6.3.18, 3.6.3.26, 3.6.3.27, 3.6.3.7, 3.6.4.9, 3.6.4.7, 3.6.3.46, 3.6.3.41, 3.6.3.49
   ATP + H2O -> H+ + ADP + Phosphate  (cytoplasm)
   Genes: G_MDZ5615678__46__1 [MDZ5615678.1] or G_MDZ5615244__46__1 [MDZ5615244.1]

Selenoamino acid metabolism
1. Selenophosphate synthase (SELNPS), EC 2.7.9.3
   ATP + H2O + Selenide -> Phosphate + AMP + Selenophosphate  (cytoplasm)
   Genes: G_MDZ5618986__46__1 [MDZ5618986.1]

Cofactor and Prosthetic Group Metabolism
1. Hydrogen peroxide reductase (thioredoxin) (THIORDXi), EC 1.11.1.15, 1.11.1.16
   Hydrogen peroxide + Reduced thioredoxin -> Oxidized thioredoxin + 2 H2O  (cytoplasm)
   Genes: (G_MDZ5615428__46__1 [MDZ5615428.1] and G_MDZ5615429__46__1 [MDZ5615429.1]) or G_MDZ5616817__46__1 [MDZ5616817.1] or G_MDZ5614411__46__1 [MDZ5614411.1] or G_MDZ5614309__46__1 [MDZ5614309.1] or G_MDZ5614866__46__1 [MDZ5614866.1] or G_MDZ5614327__46__1 [MDZ5614327.1]

Iron uptake and metabolism
1. Flavodoxin reductase (NADPH) (FLDR2)
   2 Flavodoxin semi oxidized + NADPH -> 2 Flavodoxin reduced + H+ + NADP+  (cytoplasm)
   Genes: G_MDZ5615461__46__1 [MDZ5615461.1]

Benzoate degradation
1. 3-oxoadipyl-CoA thiolase (3OXCOAT), EC 2.3.1.16, 2.3.1.174
   3-Oxoadipyl-CoA + CoA -> Acetyl-CoA + Succinyl-CoA  (cytoplasm)
   Genes: G_MDZ5617017__46__1 [MDZ5617017.1] or G_MDZ5615915__46__1 [MDZ5615915.1] or G_MDZ5617645__46__1 [MDZ5617645.1] or G_MDZ5614771__46__1 [MDZ5614771.1] or G_MDZ5615135__46__1 [MDZ5615135.1] or G_MDZ5615142__46__1 [MDZ5615142.1] or G_MDZ5618849__46__1 [MDZ5618849.1] or G_MDZ5618853__46__1 [MDZ5618853.1] or G_MDZ5618627__46__1 [MDZ5618627.1] or G_MDZ5614891__46__1 [MDZ5614891.1]

Terpenoid backbone biosynthesis
1. Hydroxymethylglutaryl-CoA lyase (HMGL), EC 4.1.3.4
   Hydroxymethylglutaryl CoA -> Acetyl-CoA + Acetoacetate  (cytoplasm)
   Genes: G_MDZ5616335__46__1 [MDZ5616335.1]

Sulfite metabolism
1. Cyanide sulfurtransferase (CYANST), EC 2.8.1.1
   Hydrogen cyanide + Thiosulfate -> Thiocyanate + H+ + Sulfite  (cytoplasm)
   Genes: G_MDZ5615728__46__1 [MDZ5615728.1] or G_MDZ5613867__46__1 [MDZ5613867.1]

Alternate Carbon and Nitrogen source, Amines and Polyamines Metabolism
1. Betaine-aldehyde dehydrogenase (BETALDHy), EC 1.2.1.8
   NADP+ + H2O + Betaine aldehyde -> 2 H+ + Glycine betaine + NADPH  (cytoplasm)
   Genes: G_MDZ5618387__46__1 [MDZ5618387.1]

Glycine, serine and threonine metabolism
1. Betaine-aldehyde dehydrogenase (BETALDHx), EC 1.2.1.8
   NAD+ + H2O + Betaine aldehyde -> 2 H+ + Glycine betaine + NADH  (cytoplasm)
   Genes: G_MDZ5618387__46__1 [MDZ5618387.1]

Glutathione metabolism
1. Glutathione peridoxase (GTHPi), EC 1.11.1.9
   2 Reduced glutathione + Hydrogen peroxide -> 2 H2O + Oxidized glutathione  (cytoplasm)
   Genes: G_MDZ5614411__46__1 [MDZ5614411.1]

Riboflavin metabolism
1. Acid phosphatase (FMN) (ACP1_FMN), EC 3.1.3.102, 3.1.3.2
   H2O + FMN -> Phosphate + Riboflavin  (cytoplasm)
   Genes: G_MDZ5619053__46__1 [MDZ5619053.1]